One subsystem of AGORA2 Helicobacter pylori GAM246Ai, a genome-scale metabolic model of Helicobacter pylori GAM246Ai, version 2.01: 9 reactions and 11 genes.
Reactions are grouped by the subsystem they have in other AGORA2 strains.

1. Carbamoyl-Phosphate Synthase (Glutamine-Hydrolysing), EC 6.3.5.5
   2 ATP + L-glutamine + H2O + Bicarbonate => 2 ADP + Carbamoyl phosphate + L-glutamate + 2 H+ + phosphate  (cytoplasm)
   Genes: 1159037.3.1186_1.peg or 1159037.3.449_4.peg

2. aspartate carbamoyltransferase, EC 2.1.3.2
   L-aspartate + Carbamoyl phosphate => N-Carbamoyl-L-aspartate + H+ + phosphate  (cytoplasm)
   Genes: 1159037.3.359_5.peg

3. Dihydroorotase, EC 3.5.2.3
   (S)-dihydroorotate + H2O <=> N-Carbamoyl-L-aspartate + H+  (cytoplasm)
   Genes: 1159037.3.1522_6.peg

4. CTP Synthase (Glutamine), EC 6.3.4.2
   ATP + L-glutamine + H2O + UTP => ADP + CTP + L-glutamate + 2 H+ + phosphate  (cytoplasm)
   Genes: 1159037.3.340_19.peg

5. dihydoorotic acid dehydrogenase (quinone8), EC 1.3.5.2
   (S)-dihydroorotate + Ubiquinone-8 => Orotate + Ubiquinol-8  (cytoplasm)
   Genes: 1159037.3.38_7.peg

6. Orotidine-5-phosphate pyrophosphate phosphoribosyltransferase, EC 2.4.2.10
   Orotate + 5-Phospho-alpha-D-ribose 1-diphosphate => Orotidine 5-phosphate + Diphosphate  (cytoplasm)
   Genes: 1159037.3.1033_13.peg

7. Orotidine-5-Phosphate Decarboxylase, EC 4.1.1.23
   H+ + Orotidine 5-phosphate => CO2 + UMP  (cytoplasm)
   Genes: 1159037.3.1297_14.peg

8. dihydroorotic acid (menaquinone-8), EC 1.3.5.2
   (S)-dihydroorotate + Menaquinone 8 => Menaquinol 8 + Orotate  (cytoplasm)
   Genes: 1159037.3.38_7.peg

9. yUMP synthetase, EC 4.2.1.70
   alpha-D-Ribose 5-phosphate + uracil <=> H2O + Pseudouridine 5-phosphate  (cytoplasm)
   Genes: (unknown gene and HMPREF1409_RS09835) or unknown genes and HMPREF1409_RS10205 and unknown genes and HMPREF1409_RS03930)

Genes: 1159037.3.359_5.peg, 1159037.3.1186_1.peg, 1159037.3.449_4.peg, 1159037.3.340_19.peg, 1159037.3.38_7.peg, 1159037.3.1522_6.peg, 1159037.3.1297_14.peg, 1159037.3.1033_13.peg, HMPREF1409_RS09835, HMPREF1409_RS10205, HMPREF1409_RS03930

Subsystem: Pyrimidine synthesis